Anaplerotic Reactions in an organism or community that the file does not name
Subsystem of 2872_or_mb1_mdr_rdr_dp_mb2_lib_bz_fix (JorgeAEP/JorgeEspejel_MasterThesis), a genome-scale metabolic model of an organism or community that the file does not name. It holds 6 reactions and 7 genes.
The model file names no subsystems; reactions are grouped by the subsystem or pathway that their identifiers have in BiGG, VMH, KEGG or MetaCyc, so a group may be only a fragment of its pathway.

1. Malate synthase, EC 2.3.3.9
   Acetyl-CoA + Glyoxylate + H2O -> CoA + H+ + L-Malate  (cytosol)
   Genes: JOKHFD_00617 or JOKHFD_00933

2. Malic enzyme (NAD), EC 1.1.1.38, 1.1.1.39
   L-Malate + NAD+ -> CO2 + NADH + Pyruvate  (cytosol)
   Genes: JOKHFD_00420

3. Malic enzyme (NADP), EC 1.1.1.40
   L-Malate + NADP+ -> CO2 + NADPH + Pyruvate  (cytosol)
   Genes: JOKHFD_00420 or JOKHFD_01813

4. Inorganic diphosphatase, EC 3.6.1.1
   H2O + Diphosphate -> H+ + 2 Phosphate  (cytosol)
   Genes: JOKHFD_02250 or JOKHFD_02291

5. Inorganic triphosphatase, EC 3.6.1.25
   H2O + Inorganic triphosphate -> H+ + Phosphate + Diphosphate  (cytosol)
   Genes: JOKHFD_02291

6. Phosphoenolpyruvate carboxykinase, EC 4.1.1.49
   ATP + Oxaloacetate -> ADP + CO2 + Phosphoenolpyruvate  (cytosol)
   Genes: JOKHFD_04092

Genes: JOKHFD_00617, JOKHFD_00933, JOKHFD_00420, JOKHFD_01813, JOKHFD_02250, JOKHFD_02291, JOKHFD_04092